Fructose and mannose metabolism in Clostridioides difficile 630
Subsystem of Clostridium difficile 630 (csbl/Jenior_CdifficileGENRE_2021), a genome-scale metabolic model of Clostridioides difficile 630. It holds 10 reactions and 11 genes.
The model file names no subsystems; reactions are grouped by the subsystem or pathway that their identifiers have in BiGG, VMH, KEGG or MetaCyc, so a group may be only a fragment of its pathway.

- ATP + D-fructose-1-phosphate → ADP + H+ + D-fructose-1,6-bisphosphate in the cytosol. ATP:D-fructose-1-phosphate 6-phosphotransferase (EC 2.7.1.56), encoded by 272563.8.peg.2384 and 272563.8.peg.3616.
- NAD + Sorbitol 6-phosphate ⇌ NADH + H+ + D-fructose-6-phosphate in the cytosol. D-sorbitol-6-phosphate:NAD 2-oxidoreductase (EC 1.1.1.140), no gene assigned.
- D-fructose-1-phosphate ⇌ Glycerone-phosphate + D-Glyceraldehyde in the cytosol. D-Fructose 1-phosphate D-glyceraldehyde-3-phosphate-lyase (EC 4.1.2.13), encoded by 272563.8.peg.423.
- L-Fucose 1-phosphate ⇌ Glycerone-phosphate + L-Lactaldehyde in the cytosol. L-Fuculose-1-phosphate lactaldehyde-lyase (EC 4.1.2.17), encoded by 272563.120.peg.49 or 272563.120.peg.2404.
- ATP + D-Glyceraldehyde → ADP + H+ + Glyceraldehyde3-phosphate in the cytosol. ATP:D-glyceraldehyde 3-phosphotransferase (EC 2.7.1.28), encoded by 272563.8.peg.3228.
- D-mannose-6-phosphate ⇌ D-Mannose1-phosphate in the cytosol. D-Mannose 6-phosphate 1,6-phosphomutase (EC 5.4.2.8), encoded by 272563.8.peg.1652 or 272563.8.peg.2907.
- GTP + D-Mannose1-phosphate → PPi + GDP-mannose in the cytosol. GTP:alpha-D-mannose-1-phosphate guanylyltransferase (EC 2.7.7.13), encoded by 272563.8.peg.2906 or 272563.8.peg.2906.
- ATP [cytosol] + L-Fucose [extracellular] → ADP [cytosol] + H+ [cytosol] + L-Fucose 1-phosphate [cytosol]. ATP:6-deoxy-L-galactose 1-phosphotransferase (EC 2.7.1.52), encoded by 272563.8.peg.2384.
- NAD + D-Mannitol ⇌ NADH + H+ + D-Fructose in the cytosol. D-Mannitol:NAD+ 2-oxidoreductase (EC 1.1.1.11, 1.1.1.124, 1.1.1.138), encoded by 272563.120.peg.2462.
- NAD + Sorbitol ⇌ NADH + H+ + D-Fructose in the cytosol. D-Glucitol:NAD+ 2-oxidoreductase (EC 1.1.1.124, 1.1.1.138, 1.1.1.14), encoded by 272563.120.peg.790.

Genes: 272563.8.peg.2906, 272563.8.peg.3228, 272563.8.peg.2384, 272563.8.peg.3616, 272563.8.peg.423, 272563.8.peg.1652, 272563.8.peg.2907, 272563.120.peg.49, 272563.120.peg.2404, 272563.120.peg.2462, 272563.120.peg.790